Lipopolysaccharide Biosynthesis / Recycling in Vibrio cholerae O1 biovar El Tor str. N16961
Subsystem of iAM_Vc960 (alyamahmoud/coinfection_modeling), a genome-scale metabolic model of Vibrio cholerae O1 biovar El Tor str. N16961. It holds 35 reactions and 26 genes.
The model file names no subsystems; reactions are grouped by the subsystem or pathway that their identifiers have in BiGG, VMH, KEGG or MetaCyc, so a group may be only a fragment of its pathway.

1. arabinose modified core oligosaccharide lipid A transport via ABC system (periplasm to extracellular) (ACOLIPAabctex)
   ATP [cytosol] + H2O [cytosol] + 4-Amino-4-deoxy-L-arabinose modified core oligosaccharide lipid A [periplasm] → ADP [cytosol] + H+ [cytosol] + Phosphate [cytosol] + 4-Amino-4-deoxy-L-arabinose modified core oligosaccharide lipid A [extracellular space]
   Genes: VC2527 and VC2528 and VC2525 and VC2500 and VC2499

2. ADP-D-glycero-D-manno-heptose epimerase (AGMHE), EC 5.1.3.20
   ADP-D-glycero-D-manno-heptose → ADP-L-glycero-D-manno-heptose  (cytosol)
   Genes: VC0240

3. heptosyltransferase II (LPS core synthesis) (HEPT2), EC 2
   ADP-L-glycero-D-manno-heptose + heptosyl-kdo2-lipidA → ADP + H+ + heptosyl-heptosyl-kdo2-lipidA  (cytosol)
   Genes: VC0236

4. core oligosaccharide lipid A diphosphate transport via ABC system (periplasm to extracellular) (COLIPAPabctex)
   ATP [cytosol] + H2O [cytosol] + core oligosaccharide lipid A diphosphate [periplasm] → ADP [cytosol] + H+ [cytosol] + Phosphate [cytosol] + core oligosaccharide lipid A diphosphate [extracellular space]
   Genes: VC2527 and VC2528 and VC2525 and VC2500 and VC2499

5. core oligosaccharide lipid A transport via ABC system (periplasm) (COLIPAabcpp)
   ATP [cytosol] + core oligosaccharide lipid A [cytosol] + H2O [cytosol] → ADP [cytosol] + H+ [cytosol] + Phosphate [cytosol] + core oligosaccharide lipid A [periplasm]
   Genes: VC1878

6. core oligosaccharide lipid A transport via ABC system (periplasm to extracellular) (COLIPAabctex)
   ATP [cytosol] + H2O [cytosol] + core oligosaccharide lipid A [periplasm] → ADP [cytosol] + H+ [cytosol] + Phosphate [cytosol] + core oligosaccharide lipid A [extracellular space]
   Genes: VC2527 and VC2528 and VC2525 and VC2500 and VC2499

7. enterobacterial common antigen (x4) core oligosaccharide lipid A transport via ABC system (periplasm to extracellular) (ECA4COLIPAabctex)
   ATP [cytosol] + H2O [cytosol] + (enterobacterial common antigen)x4 core oligosaccharide lipid A [periplasm] → ADP [cytosol] + H+ [cytosol] + Phosphate [cytosol] + (enterobacterial common antigen)x4 core oligosaccharide lipid A [extracellular space]
   Genes: VC2527 and VC2528 and VC2525 and VC2500 and VC2499

8. Endotoxin Synthesis (myristoyl transferase) (EDTXS4)
   KDO(2)-lipid IV(A) with palmitoleoyl + Myristoyl-ACP (n-C14:0ACP) → acyl carrier protein + cold adapted KDO(2)-lipid (A)  (cytosol)
   Genes: VC0212

9. UDP-N-acetylglucosamine acyltransferase (UAGAAT), EC 2.3.1.129
   (R)-3-Hydroxytetradecanoyl-[acyl-carrier protein] + UDP-N-acetyl-D-glucosamine ⇌ acyl carrier protein + UDP-3-O-(3-hydroxytetradecanoyl)-N-acetylglucosamine  (cytosol)
   Genes: VC2020 and VC2248

10. UDP-3-O-acetylglucosamine deacetylase (UHGADA), EC 3.5.1.108
   H2O + UDP-3-O-(3-hydroxytetradecanoyl)-N-acetylglucosamine → Acetate + UDP-3-O-(3-hydroxytetradecanoyl)-D-glucosamine  (cytosol)
   Genes: VC2396

11. UDP-3-O-(3-hydroxymyristoyl)glucosamine acyltransferase (U23GAAT), EC 2.3.1.191
   (R)-3-Hydroxytetradecanoyl-[acyl-carrier protein] + UDP-3-O-(3-hydroxytetradecanoyl)-D-glucosamine → acyl carrier protein + H+ + UDP-2,3-bis(3-hydroxytetradecanoyl)glucosamine  (cytosol)
   Genes: VC2250

12. Lipid A disaccaride synthase (LPADSS), EC 2.4.1.182
   2,3-Bis(3-hydroxytetradecanoyl)-beta-D-glucosaminyl 1-phosphate + UDP-2,3-bis(3-hydroxytetradecanoyl)glucosamine → H+ + Lipid A Disaccharide + UDP  (cytosol)
   Genes: VC2247

13. Tetraacyldisaccharide 4'kinase (TDSK), EC 2.7.1.130
   ATP + Lipid A Disaccharide → ADP + H+ + 2,3,2'3'-Tetrakis(beta-hydroxymyristoyl)-D-glucosaminyl-1,6-beta-D-glucosamine 1,4'-bisphosphate  (cytosol)
   Genes: VC1877

14. 3-deoxy-D-manno-octulosonic acid transferase (MOAT), EC 2.4.99.12
   CMP-3-deoxy-D-manno-octulosonate + 2,3,2'3'-Tetrakis(beta-hydroxymyristoyl)-D-glucosaminyl-1,6-beta-D-glucosamine 1,4'-bisphosphate → CMP + H+ + KDO-lipid IV(A)  (cytosol)
   Genes: VC0233 or VC0227

15. 3-deoxy-D-manno-octulosonic acid transferase (MOAT2), EC 2.4.99.13
   CMP-3-deoxy-D-manno-octulosonate + KDO-lipid IV(A) → CMP + H+ + KDO(2)-lipid IV(A)  (cytosol)
   Genes: VC0233 or VC0227

16. Endotoxin Synthesis (lauroyl transferase) (EDTXS1), EC 2.3.1.241
   Dodecanoyl-ACP (n-C12:0ACP) + KDO(2)-lipid IV(A) → acyl carrier protein + KDO(2)-lipid IV(A) with laurate  (cytosol)
   Genes: VC0213

17. Endotoxin Synthesis (myristoyl transferase) (EDTXS2), EC 2.3.1.243
   KDO(2)-lipid IV(A) with laurate + Myristoyl-ACP (n-C14:0ACP) → acyl carrier protein + KDO(2)-lipid (A)  (cytosol)
   Genes: VC0212

18. lipid A transport via ABC system (periplasm) (LIPAabcpp)
   ATP [cytosol] + H2O [cytosol] + KDO(2)-lipid (A) [cytosol] → ADP [cytosol] + H+ [cytosol] + Phosphate [cytosol] + KDO(2)-lipid (A) [periplasm]
   Genes: VC1878

19. lipid A transport via ABC system (periplasm to extracellular) (LIPAabctex)
   ATP [cytosol] + H2O [cytosol] + KDO(2)-lipid (A) [periplasm] → ADP [cytosol] + H+ [cytosol] + Phosphate [cytosol] + KDO(2)-lipid (A) [extracellular space]
   Genes: VC2527 and VC2528 and VC2525 and VC2500 and VC2499

20. UDP-sugar hydrolase (USHD), EC 3.6.1.54
   H2O + UDP-2,3-bis(3-hydroxytetradecanoyl)glucosamine → 2 H+ + 2,3-Bis(3-hydroxytetradecanoyl)-beta-D-glucosaminyl 1-phosphate + UMP  (cytosol)
   Genes: VC1850

21. lipid (cold) A transport via ABC system (periplasm) (LIPACabcpp)
   ATP [cytosol] + H2O [cytosol] + cold adapted KDO(2)-lipid (A) [cytosol] → ADP [cytosol] + H+ [cytosol] + Phosphate [cytosol] + cold adapted KDO(2)-lipid (A) [periplasm]
   Genes: VC1878

22. cold lipid A transport via ABC system (periplasm to extracellular) (CLIPAabctex)
   ATP [cytosol] + H2O [cytosol] + cold adapted KDO(2)-lipid (A) [periplasm] → ADP [cytosol] + H+ [cytosol] + Phosphate [cytosol] + cold adapted KDO(2)-lipid (A) [extracellular space]
   Genes: VC2527 and VC2528 and VC2525 and VC2500 and VC2499

23. phosphoethanolamine lipid A transport via ABC system (periplasm to extracellular) (ENLIPAabctex)
   ATP [cytosol] + H2O [cytosol] + phosphoethanolamine KDO(2)-lipid (A) [periplasm] → ADP [cytosol] + H+ [cytosol] + Phosphate [cytosol] + phosphoethanolamine KDO(2)-lipid (A) [extracellular space]
   Genes: VC2527 and VC2528 and VC2525 and VC2500 and VC2499

24. D-glycero-D-manno-heptose 1,7-bisphosphate phosphatase (GMHEPPA)
   D-Glycero-D-manno-heptose 1,7-bisphosphate + H2O → D-Glycero-D-manno-heptose 1-phosphate + Phosphate  (cytosol)
   Genes: VC0908

25. KDO(2)-lipid IV A transport via ABC system (periplasm to extracellular) (K2L4Aabctex)
   ATP [cytosol] + H2O [cytosol] + KDO(2)-lipid IV(A) [periplasm] → ADP [cytosol] + H+ [cytosol] + Phosphate [cytosol] + KDO(2)-lipid IV(A) [extracellular space]
   Genes: VC2527 and VC2528 and VC2525 and VC2500 and VC2499

26. 3-deoxy -D-manno-octulosonic -acid 8-phosphate synthase (KDOPS), EC 2.5.1.55
   D-Arabinose 5-phosphate + H2O + Phosphoenolpyruvate → 3-Deoxy-D-manno-octulosonate 8-phosphate + Phosphate  (cytosol)
   Genes: VC2175

27. 3-deoxy-manno-octulosonate-8-phosphatase (KDOPP), EC 3.1.3.45
   H2O + 3-Deoxy-D-manno-octulosonate 8-phosphate → 3-Deoxy-D-manno-2-octulosonate + Phosphate  (cytosol)
   Genes: VC2524

28. 3-deoxy-manno-octulosonate cytidylyltransferase (KDOCT2), EC 2.7.7.38
   CTP + 3-Deoxy-D-manno-2-octulosonate → CMP-3-deoxy-D-manno-octulosonate + Diphosphate  (cytosol)
   Genes: VC1875

29. 3-deoxy-D-manno-octulosonic acid transferase III (LPS core biosynthesis) (MOAT3C)
   CMP-3-deoxy-D-manno-octulosonate + phospho-heptosyl-phospho-heptosyl-heptosyl-kdo2-lipidA → CMP + H+ + kdo-phospho-heptosyl-phospho-heptosyl-heptosyl-kdo2-lipidA  (cytosol)
   Genes: VC0233 or VC0227

30. O16 antigen (x4) core oligosaccharide lipid A transport via ABC system (periplasm to extracellular) (O16A4COLIPAabctex)
   ATP [cytosol] + H2O [cytosol] + (O16 antigen)x4 core oligosaccharide lipid A [periplasm] → ADP [cytosol] + H+ [cytosol] + Phosphate [cytosol] + (O16 antigen)x4 core oligosaccharide lipid A [extracellular space]
   Genes: VC2527 and VC2528 and VC2525 and VC2500 and VC2499

31. glucosyltransferase II (LPS O16 antigen biosynthesis) (O16GLCT2)
   galactofuranosyl-glucosyl-O-acetyl-rhamanosyl-N-acetylglucosamyl-undecaprenyl diphosphate + UDPglucose → H+ + O16 antigen undecaprenyl diphosphate + UDP  (cytosol)

32. sedoheptulose 7-phosphate isomerase (S7PI), EC 5.3.1.28
   Sedoheptulose 7-phosphate → D-Glycero-D-manno-heptose 7-phosphate  (cytosol)
   Genes: VC2230

33. undecaprenyl phosphate transport (cytoplasm to periplasm) (UDCPPtppi)
   Undecaprenyl phosphate [periplasm] → Undecaprenyl phosphate [cytosol]

34. Phosphoethanolamine lipid IVa transport via vector periplasm to extracellular (ENLIPIDAt2ex)
   1' Phosphoethanolamin lipidIVa [periplasm] → Periplasmic lipid A binding protein [periplasm] + 1' Phosphoethanolamin lipidIVa [extracellular space]
   Genes: VC0446 and VC0954

35. Phosphoethanolamine lipid IVa transport via vector periplasm to extracellular (ENLIPIDAt1ex)
   Periplasmic lipid A binding protein + 1' Phosphoethanolamin lipidIVa → 1' Phosphoethanolamin lipidIVa  (periplasm)
   Genes: (VC2528 and VC2500 and VC2499) or (VC2528 and VC2500 and VC2499 and VC2525)

Genes: VC2527, VC2528, VC2525, VC2500, VC2499, VC0240, VC1878, VC0213, VC0212, VC0908, VC0236, VC1875, VC2524, VC2175, VC2247, VC0233, VC0227, VC2230, VC1877, VC2250, VC2020, VC2248, VC2396, VC1850, VC0446, VC0954